Pathway: Nonribosomal peptide structures - Sphingobium sp. MI1205
KEGG pathway spmi01054
Organism: Sphingobium sp. MI1205 (Prokaryotes > Bacteria > Alphaproteobacteria > Sphingobium)
Projected from a reference pathway through KEGG orthologs, so not all of it need apply to this organism.
Class: Metabolism > Metabolism of terpenoids and polyketides

Genes:
* K663_12250: aspartate racemase [K01779; EC 5.1.1.13]
